Terpenoid backbone biosynthesis in Bacillus cereus BAG2X1 1
Subsystem of AGORA2 Bacillus cereus BAG2X1 1, a genome-scale metabolic model of Bacillus cereus BAG2X1 1, version 2.01. It holds 18 reactions and 21 genes.

1. 1-deoxy-D-xylulose 5-phosphate synthase (DXPS), EC 4.1.3.37
   Glyceraldehyde 3-phosphate + H+ + Pyruvate => CO2 + 1-deoxy-D-xylulose 5-phosphate  (cytosol)
   Genes: 1053179.3.1218.peg

2. 1-deoxy-D-xylulose reductoisomerase, reversible (DXPRIr), EC 1.1.1.267
   1-deoxy-D-xylulose 5-phosphate + H+ + NADPH <=> 2-C-methyl-D-erythritol 4-phosphate + NADP+  (cytosol)
   Genes: (ICU_RS07925 or ICU_RS24180) or (WP_000790367.1 or WP_000241770.1)

3. 2-C-methyl-D-erythritol 4-phosphate cytidylyltransferase (MEPCT), EC 2.7.7.60
   2-C-methyl-D-erythritol 4-phosphate + CTP + H+ => 4-(cytidine 5-diphospho)-2-C-methyl-D-erythritol + Diphosphate  (cytosol)
   Genes: WP_000288315.1 or ICU_RS25145

4. 4-(cytidine 5-diphospho)-2-C-methyl-D-erythritol kinase (CDPMEK), EC 2.7.1.148
   4-(cytidine 5-diphospho)-2-C-methyl-D-erythritol + ATP => 2-phospho-4-(cytidine 5-diphospho)-2-C-methyl-D-erythritol + ADP + H+  (cytosol)
   Genes: ICU_RS26020

5. 2-C-methyl-D-erythritol 2,4-cyclodiphosphate synthase (MECDPS), EC 4.6.1.12
   2-phospho-4-(cytidine 5-diphospho)-2-C-methyl-D-erythritol => 2-C-methyl-D-erythritol 2,4-cyclodiphosphate + CMP  (cytosol)
   Genes: ICU_RS25150 or WP_000488389.1

6. 2C-methyl-D-erythritol 2,4 cyclodiphosphate dehydratase (MECDPDH2), EC 1.17.7.1
   2-C-methyl-D-erythritol 2,4-cyclodiphosphate + NADH => 1-hydroxy-2-methyl-2-(E)-butenyl 4-diphosphate + H2O + NAD+  (cytosol)
   Genes: ICU_RS05645

7. 1-hydroxy-2-methyl-2-(E)-butenyl 4-diphosphate reductase (dmpp) (DMPPS), EC 1.17.1.2
   1-hydroxy-2-methyl-2-(E)-butenyl 4-diphosphate + H+ + NADH => Dimethylallyl diphosphate + H2O + NAD+  (cytosol)
   Genes: WP_000706654.1 or ICU_RS05600

8. 4-hydroxy-3-methylbut-2-enyl diphosphate reductase (NADP), reversible (DMPPS2r), EC 1.17.1.2
   1-hydroxy-2-methyl-2-(E)-butenyl 4-diphosphate + H+ + NADPH <=> Dimethylallyl diphosphate + H2O + NADP+  (cytosol)
   Genes: ICU_RS05600 or WP_000706654.1

9. dimethylallyl-diphosphate:leachianone-G 2-dimethylallyltransferase (LCNGDMAT)
   Dimethylallyl diphosphate + Leachianone G <=> Diphosphate + Sophoraflavanone G  (cytosol)
   Genes: ICU_RS08410

10. dimethylallyl-diphosphate:naringenin 8-dimethylallyltransferase (NGNDMAT)
   Dimethylallyl diphosphate + Naringenin <=> Flavaprenin + Diphosphate  (cytosol)
   Genes: WP_000526201.1 or ICU_RS02950 or ICU_RS10430

11. 1-hydroxy-2-methyl-2-(E)-butenyl 4-diphosphate reductase (ipdp) (IPDPS), EC 1.17.1.2
   1-hydroxy-2-methyl-2-(E)-butenyl 4-diphosphate + H+ + NADH => H2O + Isopentenyl diphosphate + NAD+  (cytosol)
   Genes: ICU_RS05600 or WP_000706654.1

12. geranylgeranyltranstransferase (GGTT), EC 2.5.1.81
   2-trans,6-trans,10-trans-geranylgeranyl diphosphate(3-) + Isopentenyl diphosphate => all-trans-Pentaprenyl diphosphate + Diphosphate  (cytosol)
   Genes: (WP_000776091.1 or ICU_RS16675) or ICU_RS16685

13. trans-pentaprenyltranstransferase (PPTT), EC 2.5.1.90
   Isopentenyl diphosphate + all-trans-Pentaprenyl diphosphate => all-trans-Hexaprenyl diphosphate + Diphosphate  (cytosol)
   Genes: (ICU_RS16675 or WP_000776091.1) or ICU_RS16685

14. trans-hexaprenyltranstransferase (HEXTT), EC 2.5.1.30
   all-trans-Hexaprenyl diphosphate + Isopentenyl diphosphate => all-trans-Heptaprenyl diphosphate + Diphosphate  (cytosol)
   Genes: ICU_RS16685 and (ICU_RS16675 or WP_000776091.1)

15. all-trans-Heptaprenyltransferase (HETT), EC 2.5.1.90
   all-trans-Heptaprenyl diphosphate + Isopentenyl diphosphate => all-trans-Octaprenyl diphosphate + Diphosphate  (cytosol)

16. prenyl transferase (PREN), EC 2.5.1.30
   Farnesyl diphosphate + 4 Isopentenyl diphosphate => all-trans-Heptaprenyl diphosphate + 4 Diphosphate  (cytosol)

17. isopentenyl-diphosphateNAD(P)+ oxidoreductase (IPDPS2), EC 1.17.1.2
   1-hydroxy-2-methyl-2-(E)-butenyl 4-diphosphate + H+ + NADPH => H2O + Isopentenyl diphosphate + NADP+  (cytosol)
   Genes: ICU_RS05600 or WP_000706654.1

18. S-prenyl-L-cysteine:oxygen oxidoreductase (PCYSOR)
   H2O + O2 + Prenyl-L-cysteine => L-cysteine + Hydrogen peroxide + Prenal  (cytosol)
   Genes: WP_001291901.1